De Novo Triacylglycerol Biosynthesis TG(a-21:0/i-22:0/i-24:0) (SMP0110665, PW111708)

Organism: Bos taurus
Category: Metabolic

Description
A triglyceride (TG, triacylglycerol, TAG, or triacylglyceride) is an ester derived from glycerol and three fatty acids. Triglycerides are the main constituents of body fat in humans and other animals, as well as vegetable fat. They are also present in the blood to enable the bidirectional transference of adipose fat and blood glucose from the liver, and are a major component of human skin oils (Wikipedia). De novo biosynthesis of triglycerides is also known as the phosphatidic acid pathway, and it is mainly associated with the liver and adipose tissue. All membrane-localized enzymes are coloured dark green in the image. First, dihydroxyacetone phosphate (or glycerone phosphate) from glycolysis is used by the cytosolic enzyme glycerol-3-phosphate dehydrogenase [NAD(+)] to synthesize sn-glycerol 3-phosphate. Second, the mitochondrial outer membrane enzyme glycerol-3-phosphate acyltransferase esterifies an acyl-group to the sn-1 position of sn-glycerol 3-phosphate to form 1-acyl-sn-glycerol 3-phosphate (lysophosphatidic acid or LPA). The next three steps are localized to the endoplasmic reticulum membrane. The enzyme 1-acyl-sn-glycerol-3-phosphate acyltransferase converts LPA into phosphatidic acid (1,2-diacyl-sn-glycerol 3-phosphate) by esterifying an acyl-group to the sn-2 position of the glycerol backbone. Next, magnesium-dependent phosphatidate phosphatase catalyzes the conversion of phosphatidic acid into diacylglycerol. Last, the enzyme diacylglycerol O-acyltransferase synthesizes triacylglycerol from diacylglycerol and a fatty acyl-CoA.

Proteins
Glycerol-3-phosphate dehydrogenase [NAD(+)], cytoplasmic (GPD1, Q5EA88); Dihydroxyacetone phosphate acyltransferase (GNPAT, A4IF87); Lipin 1 (LPIN1, E1BPE8); Diacylglycerol O-acyltransferase 1 (DGAT1, Q8MK44); 1-acyl-sn-glycerol-3-phosphate acyltransferase alpha (AGPAT1, Q95JH2)

Metabolites
Anteisoheneicosanoyl-CoA; Coenzyme A; DG(a-21:0/i-22:0/0:0); Dihydroxyacetone phosphate; Glycerol 3-phosphate; Hydrogen Ion; Isodocosanoyl-CoA; Isotetracosanoyl-CoA; LPA(a-21:0/0:0); NAD; NADH; PA(a-21:0/i-22:0); Phosphate; TG(a-21:0/i-22:0/i-24:0); Water

Steps
1. NADH + Dihydroxyacetone phosphate + Hydrogen Ion => NAD + Glycerol 3-phosphate; enzyme: Glycerol-3-phosphate dehydrogenase [NAD(+)], cytoplasmic (GPD1)
2. Anteisoheneicosanoyl-CoA + Glycerol 3-phosphate => Coenzyme A + LPA(a-21:0/0:0); enzyme: Dihydroxyacetone phosphate acyltransferase (GNPAT)
3. Transport: LPA(a-21:0/0:0) [Mitochondrial Outer Membrane] => LPA(a-21:0/0:0) [Endoplasmic Reticulum Membrane]
4. Isodocosanoyl-CoA + LPA(a-21:0/0:0) => Coenzyme A + PA(a-21:0/i-22:0); enzyme: 1-acyl-sn-glycerol-3-phosphate acyltransferase alpha (AGPAT1)
5. Water + PA(a-21:0/i-22:0) => DG(a-21:0/i-22:0/0:0) + Phosphate; enzyme: Lipin 1 (LPIN1)
6. Isotetracosanoyl-CoA + DG(a-21:0/i-22:0/0:0) => Coenzyme A + TG(a-21:0/i-22:0/i-24:0); enzyme: Diacylglycerol O-acyltransferase 1 (DGAT1)

Linked pathways
Glycolysis via Dihydroxyacetone phosphate